Pantothenate and CoA biosynthesis in Atopobium parvulum (metagenomic species pangenome msp_1191c)
Subsystem of Gut microbiome atlas model msp_1191c, a genome-scale metabolic model of Atopobium parvulum (metagenomic species pangenome msp_1191c). It holds 10 reactions.
The model file names no subsystems; reactions are grouped by the subsystem or pathway that their identifiers have in BiGG, VMH, KEGG or MetaCyc, so a group may be only a fragment of its pathway.

- 2 Pyruvate + H+ -> CO2 + ALCTT in the cytosol. 2-Acetolactate pyruvate-lyase (carboxylating) (EC 2.2.1.6, 4.1.3.18), no gene assigned.
- 2,3-Dihydroxy-isovalerate -> H2O + 3-Methyl-2-oxobutanoate in the cytosol. 2,3-Dihydroxy-3-methylbutanoate hydro-lyase (EC 4.2.1.9), no gene assigned.
- ATP + Pantetheine -> ADP + Phosphopantetheine in the cytosol. ATP:pantothenate 4'-phosphotransferase (EC 2.7.1.33, 2.7.1.34), no gene assigned.
- ATP + Phosphopantetheine <-> PPi + Dephospho-CoA in the cytosol. ATP:pantetheine-4'-phosphate adenylyltransferase (EC 2.7.7.3), no gene assigned.
- ATP + Dephospho-CoA -> ADP + CoA in the cytosol. ATP:dephospho-CoA 3'-phosphotransferase (EC 2.7.1.24), no gene assigned.
- ATP + N-Pantothenoylcysteine <-> ADP + (R)-4'-Phosphopantothenoyl-L-cysteine in the cytosol. ATP:pantothenate 4'-phosphotransferase (EC 2.7.1.33), no gene assigned.
- H+ + (R)-4'-Phosphopantothenoyl-L-cysteine -> CO2 + Phosphopantetheine in the cytosol. N-[(R)-4'-Phosphopantothenoyl]-L-cysteine carboxy-lyase (EC 4.1.1.36), no gene assigned.
- CoA + apo-ACP -> Adenosine 3-5-bisphosphate + ACP in the cytosol. CoA:apo-[acyl-carrier-protein] pantetheinephosphotransferase (EC 2.7.8.7), no gene assigned.
- ATP + PAN -> ADP + 4-phosphopantothenate in the cytosol. ATP:pantothenate 4'-phosphotransferase (EC 2.7.1.33), no gene assigned.
- CTP + L-Cysteine + 4-phosphopantothenate -> PPi + CMP + (R)-4'-Phosphopantothenoyl-L-cysteine in the cytosol. phosphopantothenate-cysteine ligase (EC 6.3.2.5), no gene assigned.